One subsystem of output_pathwaytools_HS (PaulineGHG/aucomana), a genome-scale metabolic model of an organism or community that the file does not name: 3 reactions and 3 genes.

- L-serine -> H2O + 2-aminoprop-2-enoate in the cytosol. L-serine ammonia-lyase, encoded by (EcHS_A3300) or (EcHS_A2941) or (EcHS_A1904).
- 2-aminoprop-2-enoate -> 2-iminopropanoate in the cytosol. RXN-15124, no gene assigned.
- 2-iminopropanoate + H2O -> pyruvate + ammonium in the cytosol. RXN-15127, no gene assigned.

Subsystem: L-serine degradation